Butanoate metabolism in Bacillus thuringiensis serovar tochigiensis BGSC 4Y1
Subsystem of AGORA2 Bacillus thuringiensis serovar tochigiensis BGSC 4Y1, a genome-scale metabolic model of Bacillus thuringiensis serovar tochigiensis BGSC 4Y1, version 2.01. It holds 12 reactions and 18 genes.

- Acetoacetyl-CoA + Acetate ⇌ Acetoacetate + Acetyl-CoA in the cytosol. Acetyl-CoA:acetoacetyl-CoA transferase, reversible (EC 2.8.3.8), encoded by BTHUR0001_RS10650 and BTHUR0001_RS10655.
- (R)-3-hydroxybutyrate + NAD+ ⇌ Acetoacetate + H+ + NADH in the cytosol. (R)-3-Hydroxybutanoate:NAD+ oxidoreductase (EC 1.1.1.30), encoded by BTHUR0001_RS19645.
- (R)-Acetoin + CoA + NAD+ ⇌ Acetaldehyde + Acetyl-CoA + H+ + NADH in the cytosol. acetoin dehydrogenase complex (EC 2.3.1.190), encoded by BTHUR0001_RS12785 and BTHUR0001_RS12790 and BTHUR0001_RS12775 and BTHUR0001_RS12780.
- Acetate + Butanoyl-CoA ⇌ Acetyl-CoA + Butyrate in the cytosol. Acetyl-CoA:butyrate-CoA transferase, reversible (EC 2.8.3.8), encoded by BTHUR0001_RS10650 and BTHUR0001_RS10655.
- ATP + Butyrate ⇌ ADP + Butanoyl phosphate in the cytosol. Butyrate kinase, reversible (EC 2.7.2.7), encoded by BTHUR0001_RS20575.
- (S)-2-Acetolactate + H+ → (R)-Acetoin + CO2 in the cytosol. acetolactate decarboxylase (EC 4.1.1.5), encoded by BTHUR0001_RS04130.
- R R 2 3 Butanediol + NAD+ ⇌ (R)-Acetoin + H+ + NADH in the cytosol. R R butanediol dehydrogenase (EC 1.1.1.4), encoded by BTHUR0001_RS03140.
- Hydroxymethylglutaryl-CoA → Acetoacetate + Acetyl-CoA in the cytosol. Hydroxymethylglutaryl-CoA lyase (EC 4.1.3.4), encoded by BTHUR0001_RS11955.
- Acetoacetyl-CoA + H+ + NADPH → (S)-3-hydroxybutanoyl-CoA(4-) + NADP+ in the cytosol. acetoacetyl-CoA reductase reversible, encoded by BTHUR0001_RS26245.
- (S,S)-2,3-Butanediol + NAD+ ⇌ (S)-Acetoin + H+ + NADH in the cytosol. (S,S)-Butane-2,3-diol:NAD+ oxidoreductase (EC 1.1.1.76), encoded by BTHUR0001_RS03140.
- crotonoyl-CoA(4-) + H+ + NADH ⇌ Butanoyl-CoA + NAD+ in the cytosol. acyl-CoA dehydrogenase (butanoyl-CoA) (EC 1.3.8.1), encoded by BTHUR0001_RS26250 or BTHUR0001_RS24845 or BTHUR0001_RS26255 or BTHUR0001_RS10885 or BTHUR0001_RS14500.
- Butanoyl-CoA + FAD → crotonoyl-CoA(4-) + FADH2 in the cytosol. acyl-CoA dehydrogenase (butanoyl-CoA), encoded by BTHUR0001_RS11940.